A KEGG organism pathway
Organism: Mannheimia pernigra ZY170218 (Prokaryotes > Bacteria > other Gammaproteobacteria > Mannheimia)
Projected from a reference pathway through KEGG orthologs, so not all of it need apply to this organism.
Only part of this genome's gene assignments is listed here.

[Reactions]
- L-Glutamate => L-Glutamyl 5-phosphate. ATP + L-Glutamate <=> ADP + L-Glutamyl 5-phosphate (R00239, EC 2.7.2.11). Catalysed by glutamate 5-kinase: proB (GM695_06005).
- L-Glutamyl 5-phosphate => L-Glutamate 5-semialdehyde. L-Glutamate 5-semialdehyde + Orthophosphate + NADP+ <=> L-Glutamyl 5-phosphate + NADPH + H+ (R03313, EC 1.2.1.41). Catalysed by glutamate-5-semialdehyde dehydrogenase: proA (GM695_00780).

Name of this pathway: Carbapenem biosynthesis - Mannheimia pernigra ZY170218
KEGG pathway mann00332
Class: Metabolism > Biosynthesis of other secondary metabolites
